KBase model GCF_001558415.1: Inorganic Ion Transport and Metabolism
Organism: Vibrio fluvialis
7 reactions and 19 genes.
The model file names no subsystems; reactions are grouped by the subsystem or pathway that their identifiers have in BiGG, VMH, KEGG or MetaCyc, so a group may be only a fragment of its pathway.

- H2O [cytosol] + ATP [cytosol] + Cd2+ [cytosol] → ADP [cytosol] + Phosphate [cytosol] + H+ [cytosol] + Cd2+ [extracellular space]. Cadmium-translocating P-type ATPase (EC 3.6.3.3, 3.6.3.46, 3.A.3.-.-), encoded by AL536_RS09330 and AL536_RS15960.
- H2O [cytosol] + ATP [cytosol] + Fe2+ [extracellular space] → ADP [cytosol] + Phosphate [cytosol] + H+ [cytosol] + Fe2+ [cytosol]. iron (II) transport via ABC system, encoded by AL536_RS10075.
- H2O [cytosol] + ATP [cytosol] + Phosphate [extracellular space] ⇌ ADP [cytosol] + 2 Phosphate [cytosol] + H+ [cytosol]. phosphate-transporting ATPase (EC 3.6.3.27, 3.A.1.7.-, 7.3.2.1), encoded by AL536_RS17245 and AL536_RS07140 and AL536_RS07125 and AL536_RS05105 and AL536_RS05095 and AL536_RS07135 and AL536_RS17250 and AL536_RS05100 and AL536_RS17255 and AL536_RS17270 and AL536_RS07130 and AL536_RS05090.
- H2O [cytosol] + ATP [cytosol] + Zn2+ [extracellular space] → ADP [cytosol] + Phosphate [cytosol] + Zn2+ [cytosol] + H+ [cytosol]. zinc transport via ABC system (EC 3.A.1.15.-, 7.2.2.s), encoded by AL536_RS10050 and AL536_RS10060 and AL536_RS10055.
- H2O [cytosol] + ATP [cytosol] + Sulfate [extracellular space] → ADP [cytosol] + Phosphate [cytosol] + Sulfate [cytosol] + H+ [cytosol]. sulfate-transporting ATPase (EC 3.6.3.25), encoded by AL536_RS16350.
- H2O [cytosol] + ATP [cytosol] + fe3 [extracellular space] → ADP [cytosol] + Phosphate [cytosol] + H+ [cytosol] + fe3 [cytosol]. ATP phosphohydrolase (ferric-ion-transporting) (EC 3.6.3.30, 7.2.2.e), no gene assigned.
- H2O [cytosol] + ATP [cytosol] + Hg2+ [cytosol] → ADP [cytosol] + Phosphate [cytosol] + H+ [cytosol] + Hg2+ [extracellular space]. Mercury (Hg+2) ABC transporter, encoded by AL536_RS09330 and AL536_RS15960.

Genes: AL536_RS09330, AL536_RS15960, AL536_RS10075, AL536_RS17245, AL536_RS07140, AL536_RS07125, AL536_RS05105, AL536_RS05095, AL536_RS07135, AL536_RS17250, AL536_RS05100, AL536_RS17255, AL536_RS17270, AL536_RS07130, AL536_RS05090, AL536_RS10050, AL536_RS10060, AL536_RS10055, AL536_RS16350